Cofactor and Prosthetic Group Biosynthesis in Nitrosospira multiformis Nl1
Subsystem of EMBL GEMs Nitrosospira multiformis Nl1, a genome-scale metabolic model of Nitrosospira multiformis Nl1. It holds 124 reactions and 102 genes.
The model file names no subsystems; reactions are grouped by the subsystem or pathway that their identifiers have in BiGG, VMH, KEGG or MetaCyc, so a group may be only a fragment of its pathway.

1. 4-aminobenzoate synthase (ADCL), EC 4.1.3.38
   4-amino-4-deoxychorismate → 4-Aminobenzoate + H+ + Pyruvate  (cytosol)
   Genes: WP_074631674.1

2. Dihydropteroate synthase (DHPS2), EC 2.5.1.15
   4-Aminobenzoate + 6-hydroxymethyl-dihydropterin pyrophosphate → Dihydropteroate + Diphosphate  (cytosol)
   Genes: WP_081346639.1

3. Dihydrofolate synthase (DHFS), EC 6.3.2.17
   ATP + Dihydropteroate + L-Glutamate → ADP + 7,8-Dihydrofolate + H+ + Phosphate  (cytosol)
   Genes: WP_081346770.1

4. Dihydrofolate reductase (DHFR), EC 1.5.1.3
   7,8-Dihydrofolate + H+ + Nicotinamide adenine dinucleotide phosphate - reduced ⇌ Nicotinamide adenine dinucleotide phosphate + 5,6,7,8-Tetrahydrofolate  (cytosol)
   Genes: WP_074633443.1

5. 1-deoxy-D-xylulose 5-phosphate synthase (DXPS), EC 2.2.1.7
   Glyceraldehyde 3-phosphate + H+ + Pyruvate → CO2 + 1-deoxy-D-xylulose 5-phosphate  (cytosol)
   Genes: WP_074630490.1

6. 1-deoxy-D-xylulose reductoisomerase (DXPRIi), EC 1.1.1.267
   1-deoxy-D-xylulose 5-phosphate + H+ + Nicotinamide adenine dinucleotide phosphate - reduced → 2-C-methyl-D-erythritol 4-phosphate + Nicotinamide adenine dinucleotide phosphate  (cytosol)
   Genes: WP_074631363.1

7. 2-C-methyl-D-erythritol 4-phosphate cytidylyltransferase (MEPCT), EC 2.7.7.60
   2-C-methyl-D-erythritol 4-phosphate + CTP + H+ → 4-(cytidine 5'-diphospho)-2-C-methyl-D-erythritol + Diphosphate  (cytosol)
   Genes: WP_074633889.1

8. 4-(cytidine 5'-diphospho)-2-C-methyl-D-erythritol kinase (CDPMEK), EC 2.7.1.148
   4-(cytidine 5'-diphospho)-2-C-methyl-D-erythritol + ATP → 2-phospho-4-(cytidine 5'-diphospho)-2-C-methyl-D-erythritol + ADP + H+  (cytosol)
   Genes: WP_074631214.1

9. 2-C-methyl-D-erythritol 2,4-cyclodiphosphate synthase (MECDPS), EC 4.6.1.12
   2-phospho-4-(cytidine 5'-diphospho)-2-C-methyl-D-erythritol → 2-C-methyl-D-erythritol 2,4-cyclodiphosphate + CMP  (cytosol)
   Genes: WP_074633888.1

10. 2C-methyl-D-erythritol 2,4 cyclodiphosphate dehydratase (MECDPDH2)
   2-C-methyl-D-erythritol 2,4-cyclodiphosphate + Nicotinamide adenine dinucleotide - reduced → 1-hydroxy-2-methyl-2-(E)-butenyl 4-diphosphate + H2O + Nicotinamide adenine dinucleotide  (cytosol)
   Genes: WP_074634045.1

11. 1-hydroxy-2-methyl-2-(E)-butenyl 4-diphosphate reductase (dmpp) (DMPPS), EC 1.17.1.2
   H+ + 1-hydroxy-2-methyl-2-(E)-butenyl 4-diphosphate + Nicotinamide adenine dinucleotide - reduced → Dimethylallyl diphosphate + H2O + Nicotinamide adenine dinucleotide  (cytosol)
   Genes: WP_074630620.1 or WP_074633841.1

12. Dimethylallyltranstransferase (DMATT), EC 2.5.1.1
   Dimethylallyl diphosphate + Isopentenyl diphosphate → Geranyl diphosphate + Diphosphate  (cytosol)
   Genes: WP_074630491.1

13. Geranyltranstransferase (GRTT), EC 2.5.1.10
   Geranyl diphosphate + Isopentenyl diphosphate → Farnesyl diphosphate + Diphosphate  (cytosol)
   Genes: WP_074630248.1 or WP_074630491.1 or WP_074631602.1

14. Heme O synthase (HEMEOS), EC 2.5.1.-
   Farnesyl diphosphate + H2O + Protoheme → Heme O + Diphosphate  (cytosol)
   Genes: WP_074630530.1

15. Octaprenyl pyrophosphate synthase (OCTDPS), EC 2.5.1.90
   Farnesyl diphosphate + 5 Isopentenyl diphosphate → All-trans-Octaprenyl diphosphate + 5 Diphosphate  (cytosol)
   Genes: WP_074631815.1

16. 1,4-dihydroxy-2-naphthoate octaprenyltransferase (DHNAOT)
   1,4-Dihydroxy-2-naphthoate + All-trans-Octaprenyl diphosphate → 2-Demethylmenaquinone 8 + CO2 + H+ + Diphosphate  (cytosol)

17. S-adenosylmethione:2-demethylmenaquinone methyltransferase (AMMQT8_2)
   2-Demethylmenaquinone 8 + S-Adenosyl-L-methionine → S-Adenosyl-L-homocysteine + H+ + Menaquinone 8  (cytosol)
   Genes: WP_074633988.1

18. L-aspartate oxidase (ASPO4)
   L-Aspartate + Menaquinone 8 → H+ + Iminoaspartate + Menaquinol 8  (cytosol)
   Genes: WP_074634203.1

19. Quinolinate synthase (QULNS), EC 2.5.1.72
   Dihydroxyacetone phosphate + Iminoaspartate → 2 H2O + Phosphate + Quinolinate  (cytosol)
   Genes: WP_074631265.1

20. Nicotinate-nucleotide diphosphorylase (carboxylating) (NNDPR), EC 2.4.2.19
   2 H+ + 5-Phospho-alpha-D-ribose 1-diphosphate + Quinolinate → CO2 + Nicotinate D-ribonucleotide + Diphosphate  (cytosol)
   Genes: WP_074633161.1

21. Hydroxybenzoate octaprenyltransferase (HBZOPT), EC 2.5.1.39
   4-Hydroxybenzoate + All-trans-Octaprenyl diphosphate → 3-Octaprenyl-4-hydroxybenzoate + Diphosphate  (cytosol)
   Genes: WP_074630816.1

22. Octaprenyl-hydroxybenzoate decarboxylase (OPHBDC), EC 4.1.1.98
   3-Octaprenyl-4-hydroxybenzoate + H+ → 2-Octaprenylphenol + CO2  (cytosol)
   Genes: WP_074630817.1

23. 2-Octaprenylphenol hydroxylase (OPHHX)
   2-Octaprenylphenol + 0.5 O2 → 2-Octaprenyl-6-hydroxyphenol  (cytosol)
   Genes: WP_074631594.1

24. Undecaprenyl diphosphate synthase (UDCPDPS), EC 2.5.1, 2.5.1.31, 2.5.1.
   Farnesyl diphosphate + 8 Isopentenyl diphosphate → 8 Diphosphate + Undecaprenyl diphosphate  (cytosol)
   Genes: WP_074631358.1 or WP_074631602.1

25. 1-hydroxy-2-methyl-2-(E)-butenyl 4-diphosphate reductase (ipdp) (IPDPS), EC 1.17.1.2
   H+ + 1-hydroxy-2-methyl-2-(E)-butenyl 4-diphosphate + Nicotinamide adenine dinucleotide - reduced → H2O + Isopentenyl diphosphate + Nicotinamide adenine dinucleotide  (cytosol)
   Genes: WP_074630620.1 or WP_074633841.1

26. Pyridoxine 5'-phosphate synthase (PDX5PS)
   1-deoxy-D-xylulose 5-phosphate + Nicotinamide adenine dinucleotide + O-Phospho-4-hydroxy-L-threonine → CO2 + H+ + 2 H2O + Nicotinamide adenine dinucleotide - reduced + Pyridoxine 5'-phosphate + Phosphate  (cytosol)
   Genes: WP_074631096.1 and WP_074631885.1

27. Pyridoxine 5'-phosphate oxidase (PDX5POi), EC 1.4.3.5
   O2 + Pyridoxine 5'-phosphate → Hydrogen peroxide + Pyridoxal 5'-phosphate  (cytosol)
   Genes: WP_074630266.1

28. D-alanine transaminase (ALATA_D2)
   D-Alanine + Pyridoxal 5'-phosphate → Pyridoxamine 5'-phosphate + Pyruvate  (cytosol)
   Genes: WP_074630661.1

29. Pyridoxamine 5'-phosphate oxidase (PYAM5PO), EC 1.4.3.5
   H2O + O2 + Pyridoxamine 5'-phosphate → Hydrogen peroxide + Ammonium + Pyridoxal 5'-phosphate  (cytosol)
   Genes: WP_074630266.1

30. Alanine transaminase (ALATA_L2)
   L-Alanine + Pyridoxal 5'-phosphate → Pyridoxamine 5'-phosphate + Pyruvate  (cytosol)
   Genes: WP_074630661.1

31. Thiazole phosphate synthesis (THZPSN)
   ATP + L-Cysteine + 1-deoxy-D-xylulose 5-phosphate + L-Tyrosine → 4-Methyl-5-(2-phosphoethyl)-thiazole + L-Alanine + AMP + CO2 + H+ + H2O + Diphosphate + 4-Hydroxy-benzyl alcohol  (cytosol)
   Genes: WP_074630720.1 or WP_074634088.1

32. Thiamine-phosphate diphosphorylase (TMPPP), EC 2.5.1.3
   2-Methyl-4-amino-5-hydroxymethylpyrimidine diphosphate + 4-Methyl-5-(2-phosphoethyl)-thiazole + H+ → Diphosphate + Thiamin monophosphate  (cytosol)
   Genes: WP_074630799.1

33. Thiamine-phosphate kinase (TMPK), EC 2.7.4.16
   ATP + Thiamin monophosphate → ADP + Thiamine diphosphate  (cytosol)
   Genes: WP_074634088.1

34. Thiamin pyrophosphatase (TDP), EC 3.6.1.15
   H2O + Thiamine diphosphate → H+ + Phosphate + Thiamin monophosphate  (cytosol)
   Genes: WP_074633965.1

35. Thiazole phosphate synthesis (THZPSN3)
   ATP + Dehydroglycine + 1-deoxy-D-xylulose 5-phosphate + H+ + IscS with bound sulfur + Nicotinamide adenine dinucleotide phosphate - reduced → 4-Methyl-5-(2-phosphoethyl)-thiazole + AMP + CO2 + 2 H2O + IscS sulfur acceptor protein + Nicotinamide adenine dinucleotide phosphate + Diphosphate  (cytosol)

36. ISC Cysteine desulfuration (ICYSDS)
   L-Cysteine + IscS sulfur acceptor protein → L-Alanine + IscS with bound sulfur  (cytosol)
   Genes: WP_074631388.1

37. ISC [2Fe-2S] regeneration (I2FE2SR)
   [2Fe-1S] desulfurated iron-sulfur cluster + IscS with bound sulfur + IscU scaffold protein → 4 H+ + IscS sulfur acceptor protein + IscU with bound [2Fe-2S] cluster  (cytosol)
   Genes: WP_074631388.1 and WP_074631442.1

38. ISC [2Fe-2S] Synthesis II (I2FE2SS2)
   Flavin adenine dinucleotide reduced + 2 Fe2+ + 2 IscS with bound sulfur + IscU with bound [2Fe-2S] cluster → Flavin adenine dinucleotide oxidized + 6 H+ + 2 IscS sulfur acceptor protein + IscU with two bound [2Fe-2S] clusters  (cytosol)
   Genes: WP_074631388.1 and WP_074631442.1

39. ISC [4Fe-4S] Reduction (I4FE4SR)
   Flavin adenine dinucleotide reduced + 2 H+ + IscU with two bound [2Fe-2S] clusters → Flavin adenine dinucleotide oxidized + IscU with bound [4Fe-4S] cluster  (cytosol)
   Genes: WP_074631442.1 or (WP_074631388.1 and WP_074631442.1)

40. ISC [4Fe-4S] Transfer (I4FE4ST)
   4 H+ + IscU with bound [4Fe-4S] cluster → [4Fe-4S] iron-sulfur cluster + IscU scaffold protein  (cytosol)
   Genes: (WP_074631388.1 and WP_074631442.1) or (WP_074631433.1 and WP_074631442.1)

41. Lipoate synthase (LIPOS)
   [4Fe-4S] iron-sulfur cluster + 2 S-Adenosyl-L-methionine + H+ + Nicotinamide adenine dinucleotide + Octanoate (protein bound) → [2Fe-2S] iron-sulfur cluster + 2 5'-Deoxyadenosine + 2 Fe2+ + Lipoate (protein bound) + 2 L-Methionine + Nicotinamide adenine dinucleotide - reduced  (cytosol)
   Genes: WP_074631517.1

42. Biotin synthase (BTS5)
   [2Fe-2S] iron-sulfur cluster + S-Adenosyl-L-methionine + Dethiobiotin → [2Fe-1S] desulfurated iron-sulfur cluster + Biotin + 5'-Deoxyadenosine + H+ + L-Methionine  (cytosol)
   Genes: WP_074634321.1

43. Biotin synthase (BTS3r), EC 2.8.1.6
   Dethiobiotin + 2 Sulfur ⇌ Biotin + Hydrogen sulfide  (cytosol)

44. 5'-deoxyadenosine nuclosidase (5DOAN)
   5'-Deoxyadenosine + H2O → 5'-deoxyribose + Adenine  (cytosol)

45. Ferrochelatase (FCLT), EC 4.99.1.1
   Fe2+ + Protoporphyrin → 2 H+ + Protoheme  (cytosol)
   Genes: WP_074634051.1

46. Sirohydrochlorin ferrochelatase (SHCHF), EC 4.99.1.4
   Fe2+ + Sirohydrochlorin → 3 H+ + Siroheme  (cytosol)
   Genes: WP_074634034.1

47. ISC [2Fe-2S] Transfer (I2FE2ST)
   4 H+ + IscU with bound [2Fe-2S] cluster → [2Fe-2S] iron-sulfur cluster + IscU scaffold protein  (cytosol)
   Genes: (WP_074631388.1 and WP_074631442.1) or (WP_074631433.1 and WP_074631442.1)

48. S-adenosylmethione:2-demthylmenaquinole methyltransferase (menaquinone 8) (AMMQLT8), EC 2.1.1.163
   2-Demethylmenaquinol 8 + S-Adenosyl-L-methionine → S-Adenosyl-L-homocysteine + H+ + Menaquinol 8  (cytosol)
   Genes: WP_074632172.1 or WP_074632704.1 or WP_074633988.1

49. 4-amino-2-methyl-5-phosphomethylpyrimidine synthetase (AMPMS)
   5-amino-1-(5-phospho-D-ribosyl)imidazole + H2O → 4-Amino-2-methyl-5-phosphomethylpyrimidine + 2 Formate + 4 H+  (cytosol)
   Genes: WP_074634000.1

50. Phosphomethylpyrimidine kinase (PMPK), EC 2.7.4.7
   4-Amino-2-methyl-5-phosphomethylpyrimidine + ATP → 2-Methyl-4-amino-5-hydroxymethylpyrimidine diphosphate + ADP  (cytosol)
   Genes: WP_074630799.1 or WP_074630800.1

51. 2-Methyl-4-amino-5-hydroxymethylpyrimidine diphosphatase (2MAHMP)
   2-Methyl-4-amino-5-hydroxymethylpyrimidine diphosphate + H2O → 4-Amino-2-methyl-5-phosphomethylpyrimidine + H+ + Phosphate  (cytosol)
   Genes: WP_074633965.1 or WP_081346743.1

52. 4-amino-2-methyl-5-phosphomethylpyrimidine synthetase (AMPMS2)
   5-amino-1-(5-phospho-D-ribosyl)imidazole + H2O + Nicotinamide adenine dinucleotide → 4-Amino-2-methyl-5-phosphomethylpyrimidine + 2 Formate + 3 H+ + Nicotinamide adenine dinucleotide - reduced  (cytosol)
   Genes: WP_074634000.1

53. L-aspartate oxidase (ASPO3)
   L-Aspartate + Ubiquinone-8 → H+ + Iminoaspartate + Ubiquinol-8  (cytosol)
   Genes: WP_074634203.1

54. L-aspartate oxidase (ASPO5), EC 1.5.99
   L-Aspartate + Fumarate → H+ + Iminoaspartate + Succinate  (cytosol)
   Genes: WP_074634203.1

55. L-aspartate oxidase (ASPO6), EC 1.4.3.16
   L-Aspartate + O2 → H+ + Hydrogen peroxide + Iminoaspartate  (cytosol)
   Genes: WP_074634203.1

56. Biotin synthase (ala-L producing) (BTS2)
   L-Cysteine + Dethiobiotin → L-Alanine + Biotin + 2 H+  (cytosol)
   Genes: WP_074634321.1

57. Biotin synthase (BTS4), EC 2.8.1.6
   S-Adenosyl-L-methionine + Dethiobiotin + Sulfur → Biotin + 5'-Deoxyadenosine + H+ + L-Methionine  (cytosol)
   Genes: WP_074634321.1

58. Chorismate pyruvate lyase (CHRPL), EC 4.1.3.40
   Chorismate → 4-Hydroxybenzoate + Pyruvate  (cytosol)
   Genes: WP_074634110.1

59. 3,4-Dihydroxy-2-butanone-4-phosphate synthase (DB4PS), EC 4.1.99.12
   D-Ribulose 5-phosphate → 3,4-dihydroxy-2-butanone 4-phosphate + Formate + H+  (cytosol)
   Genes: WP_074630655.1

60. Riboflavin synthase (RBFSa), EC 2.5.1.78
   4-(1-D-Ribitylamino)-5-aminouracil + 3,4-dihydroxy-2-butanone 4-phosphate → 6,7-Dimethyl-8-(1-D-ribityl)lumazine + 2 H2O + Phosphate  (cytosol)
   Genes: WP_074630654.1

61. Riboflavin synthase (RBFSb), EC 2.5.1.9
   2 6,7-Dimethyl-8-(1-D-ribityl)lumazine → 4-(1-D-Ribitylamino)-5-aminouracil + Riboflavin  (cytosol)
   Genes: WP_074630656.1

62. Flavin reductase (FLVR), EC 1.5.1.41
   H+ + Nicotinamide adenine dinucleotide phosphate - reduced + Riboflavin → Nicotinamide adenine dinucleotide phosphate + Reduced riboflavin  (cytosol)
   Genes: WP_074630748.1

63. Flavin reductase (NAD) (FLVRx), EC 1.5.1.41
   H+ + Nicotinamide adenine dinucleotide - reduced + Riboflavin → Nicotinamide adenine dinucleotide + Reduced riboflavin  (cytosol)
   Genes: WP_074630748.1

64. Riboflavin kinase (RBFK), EC 2.7.1.26
   ATP + Riboflavin → ADP + FMN + H+  (cytosol)
   Genes: WP_074630786.1 or WP_074631271.1

65. FMN adenylyltransferase (FMNAT), EC 2.7.7.2
   ATP + FMN + H+ → Flavin adenine dinucleotide oxidized + Diphosphate  (cytosol)
   Genes: WP_074630786.1

66. FMN reductase (FMNRx), EC 1.5.1.42
   FMN + H+ + Nicotinamide adenine dinucleotide - reduced → Reduced FMN + Nicotinamide adenine dinucleotide  (cytosol)
   Genes: WP_074630748.1 or WP_074632264.1 or WP_074634275.1

67. FMN reductase (FMNRx2), EC 1.5.1.39
   FMN + H+ + Nicotinamide adenine dinucleotide phosphate - reduced → Reduced FMN + Nicotinamide adenine dinucleotide phosphate  (cytosol)
   Genes: WP_074630748.1 or WP_074632264.1

68. 1,4-dihydroxy-2-napthoyl-CoA synthase (DHNCOAS)
   H+ + O-Succinylbenzoyl-CoA → 1,4-dihydroxy-2-napthoyl-CoA + H2O  (cytosol)

69. 1,4-dihydroxy-2-napthoyl-CoA thioesterase (DHNCOAT)
   1,4-dihydroxy-2-napthoyl-CoA + H2O → Coenzyme A + 1,4-Dihydroxy-2-naphthoate + H+  (cytosol)
   Genes: WP_074634097.1

70. Erythrose 4-phosphate dehydrogenase (E4PD), EC 1.2.1.72
   D-Erythrose 4-phosphate + H2O + Nicotinamide adenine dinucleotide ⇌ 4-Phospho-D-erythronate + 2 H+ + Nicotinamide adenine dinucleotide - reduced  (cytosol)
   Genes: WP_074630961.1

71. Erythronate 4-phosphate (4per) dehydrogenase (PERD), EC 1.1.1.290
   4-Phospho-D-erythronate + Nicotinamide adenine dinucleotide ⇌ H+ + Nicotinamide adenine dinucleotide - reduced + 2-Oxo-3-hydroxy-4-phosphobutanoate  (cytosol)

72. O-Phospho-4-hydroxy-L-threonine:2-oxoglutarate aminotransferase (OHPBAT), EC 2.6.1.52
   L-Glutamate + 2-Oxo-3-hydroxy-4-phosphobutanoate ⇌ 2-Oxoglutarate + O-Phospho-4-hydroxy-L-threonine  (cytosol)
   Genes: WP_074633930.1

73. FAD reductase (FADRx), EC 1.5.1.45
   Flavin adenine dinucleotide oxidized + H+ + Nicotinamide adenine dinucleotide - reduced → Flavin adenine dinucleotide reduced + Nicotinamide adenine dinucleotide  (cytosol)
   Genes: WP_074630748.1

74. Fe(III) reduction (FE3Ri)
   Flavin adenine dinucleotide reduced + 2 Fe3+ → Flavin adenine dinucleotide oxidized + 2 Fe2+ + 2 H+  (cytosol)
   Genes: WP_074630748.1

75. GDP diphosphokinase (GDPDPK), EC 2.7.6.5
   ATP + GDP → AMP + H+ + Guanosine 3',5'-bis(diphosphate)  (cytosol)
   Genes: WP_074630387.1 or WP_074634080.1

76. Guanosine-3',5'-bis(diphosphate) 3'-diphosphatase (PPGPPDP), EC 3.1.7.2
   H2O + Guanosine 3',5'-bis(diphosphate) → GDP + Diphosphate  (cytosol)
   Genes: WP_074634080.1

77. Gamma-glutamylcysteine synthetase (GLUCYS), EC 6.3.2.2
   ATP + L-Cysteine + L-Glutamate → ADP + Gamma-L-Glutamyl-L-cysteine + H+ + Phosphate  (cytosol)
   Genes: WP_081346662.1

78. Glutathione synthetase (GTHS), EC 6.3.2.3
   ATP + Gamma-L-Glutamyl-L-cysteine + Glycine → ADP + Reduced glutathione + H+ + Phosphate  (cytosol)
   Genes: WP_074630510.1

79. Formaldehyde glutathione ligase (spontaneous) (FALGTHLs), EC 4.4.1.22
   Formaldehyde + Reduced glutathione ⇌ Hydroxymethylglutathione  (cytosol)
   Genes: none (spontaneous)

80. Formaldehyde dehydrogenase (FALDH2), EC 1.1.1, 1.1.1.284
   Hydroxymethylglutathione + Nicotinamide adenine dinucleotide ⇌ S-Formylglutathione + H+ + Nicotinamide adenine dinucleotide - reduced  (cytosol)
   Genes: WP_074633992.1

81. S-Formylglutathione hydralase (SFGTHi), EC 3.1.2.12
   S-Formylglutathione + H2O → Formate + Reduced glutathione + H+  (cytosol)
   Genes: WP_074633993.1

82. Glutathione oxidoreductase (GTHOr), EC 1.8.1.7
   Oxidized glutathione + H+ + Nicotinamide adenine dinucleotide phosphate - reduced ⇌ 2 Reduced glutathione + Nicotinamide adenine dinucleotide phosphate  (cytosol)

83. GTP cyclohydrolase I (GTPCI), EC 3.5.4.16
   GTP + H2O → 2-Amino-4-hydroxy-6-(erythro-1,2,3-trihydroxypropyl)dihydropteridine triphosphate + Formate + H+  (cytosol)
   Genes: WP_074630303.1 or WP_074630489.1 or WP_074631326.1

84. Dihydroneopterin triphosphate pyrophosphatase (DNTPPA), EC 3.6.1.67
   2-Amino-4-hydroxy-6-(erythro-1,2,3-trihydroxypropyl)dihydropteridine triphosphate + H2O → Dihydroneopterin monophosphate + H+ + Diphosphate  (cytosol)
   Genes: WP_074630909.1 or WP_074631011.1 or WP_074631263.1 or WP_081346722.1

85. Dihydroneopterin monophosphate dephosphorylase (DNMPPA), EC 3.6.1.-
   Dihydroneopterin monophosphate + H2O → Dihydroneopterin + Phosphate  (cytosol)
   Genes: WP_074630909.1 or WP_074631011.1

86. Dihydroneopterin aldolase reversible (DHNPA2r), EC 4.1.2.25
   Dihydroneopterin ⇌ 6-hydroxymethyl dihydropterin + Glycolaldehyde  (cytosol)
   Genes: WP_074633837.1

87. 6-hydroxymethyl-dihydropterin pyrophosphokinase (HPPK2), EC 2.7.6.3
   6-hydroxymethyl dihydropterin + ATP → 6-hydroxymethyl-dihydropterin pyrophosphate + AMP + H+  (cytosol)
   Genes: WP_074633611.1

88. GTP cyclohydrolase II (25drapp) (GTPCII2), EC 3.5.4.25
   GTP + 3 H2O → 2,5-Diamino-6-(ribosylamino)-4-(3H)-pyrimidinone 5'-phosphate + Formate + 2 H+ + Diphosphate  (cytosol)
   Genes: WP_074630655.1

89. Diaminohydroxyphosphoribosylaminopryrimidine deaminase (25drapp) (DHPPDA2), EC 3.5.4.26
   2,5-Diamino-6-(ribosylamino)-4-(3H)-pyrimidinone 5'-phosphate + H+ + H2O → 5-Amino-6-(5'-phosphoribosylamino)uracil + Ammonium  (cytosol)
   Genes: WP_074630659.1

90. 5-amino-6-(5-phosphoribosylamino)uracil reductase (APRAUR), EC 1.1.1.193
   5-Amino-6-(5'-phosphoribosylamino)uracil + H+ + Nicotinamide adenine dinucleotide phosphate - reduced → 5-Amino-6-(5'-phosphoribitylamino)uracil + Nicotinamide adenine dinucleotide phosphate  (cytosol)
   Genes: WP_074630659.1

91. Pyrimidine phosphatase (PMDPHT), EC 3.1.3.-
   5-Amino-6-(5'-phosphoribitylamino)uracil + H2O → 4-(1-D-Ribitylamino)-5-aminouracil + Phosphate  (cytosol)

92. GTP diphosphokinase (GTPDPK), EC 2.7.6.5
   ATP + GTP → AMP + Guanosine 3'-diphosphate 5'-triphosphate + H+  (cytosol)
   Genes: WP_074630387.1

93. Guanosine 3'-diphosphate 5'-triphosphate 3'-diphosphatase (GDPTPDP), EC 3.1.7.2
   Guanosine 3'-diphosphate 5'-triphosphate + H2O → GTP + Diphosphate  (cytosol)
   Genes: WP_074634080.1

94. Guanosine-5'-triphosphate,3'-diphosphate diphosphatase (GTPDPDP), EC 3.6.1.40
   Guanosine 3'-diphosphate 5'-triphosphate + H2O → H+ + Phosphate + Guanosine 3',5'-bis(diphosphate)  (cytosol)
   Genes: WP_074630999.1

95. Hydroxymethylpyrimidine kinase (ATP) (HMPK1), EC 2.7.1.49
   4-Amino-5-hydroxymethyl-2-methylpyrimidine + ATP → 4-Amino-2-methyl-5-phosphomethylpyrimidine + ADP + H+  (cytosol)
   Genes: WP_074630799.1 or WP_074630800.1

96. Lipoyl(octanoyl) transferase (LIPOCT)
   H+ + Octanoyl-ACP (n-C8:0ACP) → Acyl carrier protein + Octanoate (protein bound)  (cytosol)
   Genes: WP_074631515.1

97. 3-methyl-2-oxobutanoate hydroxymethyltransferase (MOHMT), EC 2.1.2.11
   3-Methyl-2-oxobutanoate + H2O + 5,10-Methylenetetrahydrofolate → 2-Dehydropantoate + 5,6,7,8-Tetrahydrofolate  (cytosol)
   Genes: WP_074633616.1

98. 2-dehydropantoate 2-reductase (DPR), EC 1.1.1.169
   2-Dehydropantoate + H+ + Nicotinamide adenine dinucleotide phosphate - reduced → Nicotinamide adenine dinucleotide phosphate + (R)-Pantoate  (cytosol)

99. Pantothenate synthase (PANTS), EC 6.3.2.1
   Beta-Alanine + ATP + (R)-Pantoate → AMP + H+ + (R)-Pantothenate + Diphosphate  (cytosol)
   Genes: WP_074633619.1

100. Pantothenate kinase (PNTK), EC 2.7.1.33
   ATP + (R)-Pantothenate → D-4'-Phosphopantothenate + ADP + H+  (cytosol)
   Genes: WP_074633855.1

101. Phosphopantothenate-cysteine ligase (PPNCL2), EC 6.3.2.5
   D-4'-Phosphopantothenate + CTP + L-Cysteine → N-((R)-4-Phosphopantothenoyl)-L-cysteine + CMP + H+ + Diphosphate  (cytosol)
   Genes: WP_074634350.1

102. Phosphopantothenoylcysteine decarboxylase (PPCDC), EC 4.1.1.36
   N-((R)-4-Phosphopantothenoyl)-L-cysteine + H+ → CO2 + Pantetheine 4'-phosphate  (cytosol)
   Genes: WP_074634350.1

103. Pantetheine-phosphate adenylyltransferase (PTPATi), EC 2.7.7.3
   ATP + H+ + Pantetheine 4'-phosphate → Dephospho-CoA + Diphosphate  (cytosol)
   Genes: WP_074630709.1

104. Dephospho-CoA kinase (DPCOAK), EC 2.7.1.24
   ATP + Dephospho-CoA → ADP + Coenzyme A + H+  (cytosol)
   Genes: WP_074633891.1

105. NAD diphosphatase (NADDP), EC 3.6.1.9
   H2O + Nicotinamide adenine dinucleotide → AMP + 2 H+ + NMN  (cytosol)
   Genes: WP_074631333.1

106. Nicotinamide-nucleotide adenylyltransferase (NMNAT), EC 2.7.7.18
   ATP + H+ + NMN → Nicotinamide adenine dinucleotide + Diphosphate  (cytosol)
   Genes: WP_074632758.1 or WP_081346635.1

107. NAD kinase (NADK), EC 2.7.1.23
   ATP + Nicotinamide adenine dinucleotide → ADP + H+ + Nicotinamide adenine dinucleotide phosphate  (cytosol)
   Genes: WP_074630306.1

108. NAD nucleosidase (NADN), EC 3.5.1.-
   H2O + Nicotinamide adenine dinucleotide → ADPribose + H+ + Nicotinamide  (cytosol)

109. Nicotinamidase (NNAM), EC 3.5.1.19
   H2O + Nicotinamide → Nicotinate + Ammonium  (cytosol)
   Genes: WP_074634320.1

110. NAD synthase (nh3) (NADS1), EC 6.3.1.5
   ATP + Deamino-NAD+ + Ammonium → AMP + H+ + Nicotinamide adenine dinucleotide + Diphosphate  (cytosol)
   Genes: WP_074630415.1 or WP_074633964.1

111. Ribosylnicotinamide kinase (RNMK), EC 2.7.1.22
   ATP + N Ribosylnicotinamide C11H15N2O5 → ADP + H+ + NMN  (cytosol)
   Genes: WP_074631809.1

112. Tyrosine lyase (TYRL), EC 4.1.99.19
   S-Adenosyl-L-methionine + Nicotinamide adenine dinucleotide phosphate - reduced + L-Tyrosine → P-Cresol + 5'-Deoxyadenosine + Dehydroglycine + H+ + L-Methionine + Nicotinamide adenine dinucleotide phosphate  (cytosol)
   Genes: WP_074630606.1

113. Coproporphyrinogen oxidase (O2 required) (CPPPGO), EC 1.3.3.3
   Coproporphyrinogen III + 2 H+ + O2 → 2 CO2 + 2 H2O + Protoporphyrinogen IX  (cytosol)
   Genes: WP_074630572.1

114. Protoporphyrinogen oxidase (aerobic) (PPPGO), EC 1.3.3.4
   1.5 O2 + Protoporphyrinogen IX → 3 H2O + Protoporphyrin  (cytosol)
   Genes: WP_004178352.1 or WP_074634106.1

115. Oxygen Independent coproporphyrinogen-III oxidase (CPPPGO2), EC 1.3.99.22
   2 S-Adenosyl-L-methionine + Coproporphyrinogen III → 2 CO2 + 2 5'-Deoxyadenosine + 2 L-Methionine + Protoporphyrinogen IX  (cytosol)
   Genes: WP_074630604.1

116. Glutamate-1-semialdehyde aminotransferase (G1SAT), EC 5.4.3.8
   L-Glutamate 1-semialdehyde ⇌ 5-Amino-4-oxopentanoate  (cytosol)
   Genes: WP_074630798.1

117. Porphobilinogen synthase (PPBNGS), EC 4.2.1.24
   2 5-Amino-4-oxopentanoate → H+ + 2 H2O + Porphobilinogen  (cytosol)
   Genes: WP_074633853.1

118. Hydroxymethylbilane synthase (HMBS), EC 4.3.1.8
   H2O + 4 Porphobilinogen → Hydroxymethylbilane + 4 Ammonium  (cytosol)
   Genes: WP_074630744.1

119. Uroporphyrinogen-III synthase (UPP3S), EC 4.2.1.75
   Hydroxymethylbilane → H2O + Uroporphyrinogen III  (cytosol)
   Genes: WP_081346625.1

120. Uroporphyrinogen methyltransferase (UPP3MT), EC 2.1.1.107
   2 S-Adenosyl-L-methionine + Uroporphyrinogen III → 2 S-Adenosyl-L-homocysteine + Dihydrosirohydrochlorin + H+  (cytosol)
   Genes: WP_074634034.1 or WP_081346626.1

121. Sirohydrochlorin dehydrogenase (NAD) (SHCHD2), EC 1.3.1.76
   Dihydrosirohydrochlorin + Nicotinamide adenine dinucleotide → H+ + Nicotinamide adenine dinucleotide - reduced + Sirohydrochlorin  (cytosol)
   Genes: WP_074634034.1

122. Uroporphyrinogen decarboxylase (uroporphyrinogen III) (UPPDC1), EC 4.1.1.37
   4 H+ + Uroporphyrinogen III → 4 CO2 + Coproporphyrinogen III  (cytosol)
   Genes: WP_074631453.1

123. Glutamyl-tRNA reductase (GLUTRR), EC 1.2.1.70
   L-Glutamyl-tRNA(Glu) + H+ + Nicotinamide adenine dinucleotide phosphate - reduced → L-Glutamate 1-semialdehyde + Nicotinamide adenine dinucleotide phosphate + TRNA (Glu)  (cytosol)
   Genes: WP_074630788.1

124. Glutamyl-tRNA synthetase (GLUTRS), EC 6.1.1.24
   ATP + L-Glutamate + TRNA (Glu) → AMP + L-Glutamyl-tRNA(Glu) + Diphosphate  (cytosol)
   Genes: WP_074632671.1